Glycolysis / Gluconeogenesis in Bacteroides eggerthii DSM 20697
Subsystem of Bacteroides eggerthii DSM 20697 (cgj-tang/MAMBO_MCMC_run), a genome-scale metabolic model of Bacteroides eggerthii DSM 20697. It holds 18 reactions and 25 genes.
The model file names no subsystems; reactions are grouped by the subsystem or pathway that their identifiers have in BiGG, VMH, KEGG or MetaCyc, so a group may be only a fragment of its pathway.

1. enolase (ENO), EC 4.2.1.11
   D-Glycerate 2-phosphate <=> H2O + Phosphoenolpyruvate  (cytosol)
   Genes: 483216.6.peg.1104 [g229]

2. pyruvate kinase (PYK), EC 3.4.2.1
   ADP + H+ + Phosphoenolpyruvate => ATP + pyruvate  (cytosol)
   Genes: 0000000.0.peg.2921 [g523]

3. aldose 1-epimerase (glucose), reversible (GALM1r), EC 5.1.3.3
   beta D-glucose <=> D-glucose  (cytosol)
   Genes: 0000000.0.peg.1162 [g267] or 0000000.0.peg.1174 [g268] or 0000000.0.peg.216 [g269]

4. hexokinase (D-glucose:ATP) (HEX1), EC 1.1.1.35
   ATP + D-glucose => ADP + D-Glucose 6-phosphate + H+  (cytosol)
   Genes: 0000000.0.peg.2527 [g319] or 0000000.0.peg.2641 [g320] or 0000000.0.peg.54 [g321]

5. glucose-6-phosphate isomerase (PGI), EC 5.3.1.9
   D-Glucose 6-phosphate <=> D-Fructose 6-phosphate  (cytosol)
   Genes: 483216.6.peg.208 [g473]

6. beta-D-Glucose 6-phosphate ketol-isomerase (G6PI3), EC 5.3.1.9
   beta-D-glucose 6-phosphate <=> D-Fructose 6-phosphate  (cytosol)
   Genes: 0000000.0.peg.208 [g265]

7. phosphofructokinase (PFK), EC 2.7.1.11
   ATP + D-Fructose 6-phosphate => ADP + D-Fructose 1,6-bisphosphate + H+  (cytosol)
   Genes: 483216.6.peg.278 [g464] or 483216.6.peg.3176 [g465]

8. fructose-bisphosphate aldolase (FBA), EC 4.1.2.13
   D-Fructose 1,6-bisphosphate <=> Dihydroxyacetone phosphate + Glyceraldehyde 3-phosphate  (cytosol)
   Genes: 483216.6.peg.1116 [g235]

9. triose-phosphate isomerase (TPI), EC 5.3.1.1
   Dihydroxyacetone phosphate <=> Glyceraldehyde 3-phosphate  (cytosol)
   Genes: 483216.6.peg.107 [g587]

10. glyceraldehyde-3-phosphate dehydrogenase (GAPD), EC 1.2.1.12
   Glyceraldehyde 3-phosphate + NAD+ + phosphate <=> 3-Phospho-D-glyceroyl phosphate + H+ + NADH  (cytosol)
   Genes: 483216.6.peg.883 [g272]

11. phosphoglycerate kinase (PGK), EC 2.7.2.3
   3-Phospho-D-glycerate + ATP <=> 3-Phospho-D-glyceroyl phosphate + ADP  (cytosol)
   Genes: 483216.6.peg.2467 [g474]
   KEGG R01512

12. fructose-bisphosphatase (FBP), EC 3.1.3.11
   D-Fructose 1,6-bisphosphate + H2O => D-Fructose 6-phosphate + phosphate  (cytosol)
   Genes: 483216.6.peg.1984 [g237]

13. Pyrophosphate--fructose 6-phosphate 1-phosphotransferase, beta subunit (EC 2.7.1.90) (PFK(ppi))
   D-Fructose 6-phosphate + Diphosphate => D-Fructose 1,6-bisphosphate + H+ + phosphate  (cytosol)
   Genes: 483216.6.peg.1749 [g466]

14. glycine-cleavage complex (GCCc), EC 1.8.1.4
   Dihydrolipolprotein + NAD+ => H+ + Lipoylprotein + NADH  (cytosol)
   Genes: (0000000.0.peg.2057 [g276] and 0000000.0.peg.2822 [g278]) or 0000000.0.peg.2822 [g278] or 0000000.0.peg.3084 [g279]

15. ATPD-glucose 6-phosphotransferase (HEXb), EC 2.7.1.1
   ATP + beta D-glucose => ADP + beta-D-glucose 6-phosphate + H+  (cytosol)
   Genes: 0000000.0.peg.2527 [g319] or 0000000.0.peg.2641 [g320] or 0000000.0.peg.54 [g321]

16. phosphoglucomutase (PGMT2), EC 5.4.2.2
   beta D-Glucose 1-phosphate <=> beta-D-glucose 6-phosphate  (cytosol)
   Genes: 0000000.0.peg.205 [g480]

17. pyruvate dehydrogenase (dihydrolipoamide dehydrogenase) (PDHc), EC 1.8.1.4
   dihydrolipoamide + NAD+ => H+ + lipoamide + NADH  (cytosol)
   Genes: 0000000.0.peg.305 [g458] or 0000000.0.peg.3084 [g279] or 0000000.0.peg.631 [g37]

18. phosphoglycerate mutase (PGM), EC 5.4.2.1
   D-Glycerate 2-phosphate <=> 3-Phospho-D-glycerate  (cytosol)
   Genes: 483216.6.peg.3223 [g478]
   KEGG R01518

Genes: 483216.6.peg.1104, 483216.6.peg.1116, 483216.6.peg.1984, 0000000.0.peg.208, 0000000.0.peg.1162, 0000000.0.peg.1174, 0000000.0.peg.216, 483216.6.peg.883, 0000000.0.peg.2057, 0000000.0.peg.2822, 0000000.0.peg.3084, 0000000.0.peg.2527, 0000000.0.peg.2641, 0000000.0.peg.54, 0000000.0.peg.305, 0000000.0.peg.631, 483216.6.peg.278, 483216.6.peg.3176, 483216.6.peg.1749, 483216.6.peg.208, 483216.6.peg.2467, 483216.6.peg.3223, 0000000.0.peg.205, 0000000.0.peg.2921, 483216.6.peg.107